Metabolic pathways - Actinoplanes sp. L3-i22 (part 1 of 10)
KEGG pathway actl01100
Organism: Actinoplanes sp. L3-i22 (Prokaryotes > Bacteria > Actinomycetota > Actinoplanes)
Genes are placed on KEGG's reference pathway by orthology. The organism may not use every step.
Only part of this genome's gene assignments is listed here.
Class: Pathway map

beta-Oxidation (module M00087, complete in this genome)
(1) Palmitoyl-CoA <=> trans-Hexadec-2-enoyl-CoA. Palmitoyl-CoA + FAD <=> trans-Hexadec-2-enoyl-CoA + FADH2 (R01279, EC 1.3.3.6, 1.3.8.7, 1.3.8.8). Catalysed by acyl-CoA oxidase: L3i22_079780; acyl-CoA dehydrogenase: acd (L3i22_022150), acd (L3i22_027390), acd (L3i22_082330), acd (L3i22_099940); long-chain-acyl-CoA dehydrogenase: L3i22_026430.
(2) trans-Hexadec-2-enoyl-CoA <=> (S)-3-Hydroxyhexadecanoyl-CoA. (S)-3-Hydroxyhexadecanoyl-CoA <=> trans-Hexadec-2-enoyl-CoA + H2O (R04738, EC 4.2.1.17). Catalysed by enoyl-CoA hydratase: L3i22_097270; 3-hydroxyacyl-CoA dehydrogenase / enoyl-CoA hydratase / 3-hydroxybutyryl-CoA epimerase: L3i22_022170, L3i22_027370.
(3) (S)-3-Hydroxyhexadecanoyl-CoA <=> 3-Oxopalmitoyl-CoA. (S)-3-Hydroxyhexadecanoyl-CoA + NAD+ <=> 3-Oxopalmitoyl-CoA + NADH + H+ (R04737, EC 1.1.1.35). Catalysed by 3-hydroxyacyl-CoA dehydrogenase / enoyl-CoA hydratase / 3-hydroxybutyryl-CoA epimerase: L3i22_022170, L3i22_027370.
(4) 3-Oxopalmitoyl-CoA <=> Tetradecanoyl-CoA + Acetyl-CoA. Tetradecanoyl-CoA + Acetyl-CoA <=> CoA + 3-Oxopalmitoyl-CoA (R03991, EC 2.3.1.16). Catalysed by acetyl-CoA acyltransferase: atoB (L3i22_084130), atoB (L3i22_084220), fadA (L3i22_054300), fadA (L3i22_094090).
(5) Tetradecanoyl-CoA <=> trans-Tetradec-2-enoyl-CoA. Tetradecanoyl-CoA + FAD <=> trans-Tetradec-2-enoyl-CoA + FADH2 (R03990, EC 1.3.3.6, 1.3.8.7, 1.3.8.8). Catalysed by acyl-CoA oxidase: L3i22_079780; acyl-CoA dehydrogenase: acd; long-chain-acyl-CoA dehydrogenase: L3i22_026430.
(6) trans-Tetradec-2-enoyl-CoA <=> (S)-3-Hydroxytetradecanoyl-CoA. (S)-3-Hydroxytetradecanoyl-CoA <=> trans-Tetradec-2-enoyl-CoA + H2O (R04740, EC 4.2.1.17). Catalysed by enoyl-CoA hydratase: L3i22_097270; 3-hydroxyacyl-CoA dehydrogenase / enoyl-CoA hydratase / 3-hydroxybutyryl-CoA epimerase: L3i22_022170, L3i22_027370.
(7) (S)-3-Hydroxytetradecanoyl-CoA <=> 3-Oxotetradecanoyl-CoA. (S)-3-Hydroxytetradecanoyl-CoA + NAD+ <=> 3-Oxotetradecanoyl-CoA + NADH (R04739, EC 1.1.1.35). Catalysed by 3-hydroxyacyl-CoA dehydrogenase / enoyl-CoA hydratase / 3-hydroxybutyryl-CoA epimerase: L3i22_022170, L3i22_027370.
(8) 3-Oxotetradecanoyl-CoA <=> Lauroyl-CoA + Acetyl-CoA. Lauroyl-CoA + Acetyl-CoA <=> CoA + 3-Oxotetradecanoyl-CoA (R03858, EC 2.3.1.16). Catalysed by acetyl-CoA acyltransferase: atoB, fadA.
(9) Lauroyl-CoA <=> 2-trans-Dodecenoyl-CoA. Lauroyl-CoA + FAD <=> 2-trans-Dodecenoyl-CoA + FADH2 (R03857, EC 1.3.3.6, 1.3.8.7, 1.3.8.8). Catalysed by acyl-CoA oxidase: L3i22_079780; acyl-CoA dehydrogenase: acd; long-chain-acyl-CoA dehydrogenase: L3i22_026430.
(10) 2-trans-Dodecenoyl-CoA <=> (S)-3-Hydroxydodecanoyl-CoA. (S)-3-Hydroxydodecanoyl-CoA <=> 2-trans-Dodecenoyl-CoA + H2O (R04170, EC 4.2.1.17). Catalysed by enoyl-CoA hydratase: L3i22_097270; 3-hydroxyacyl-CoA dehydrogenase / enoyl-CoA hydratase / 3-hydroxybutyryl-CoA epimerase: L3i22_022170, L3i22_027370.
(11) (S)-3-Hydroxydodecanoyl-CoA <=> 3-Oxododecanoyl-CoA. (S)-3-Hydroxydodecanoyl-CoA + NAD+ <=> 3-Oxododecanoyl-CoA + NADH + H+ (R04741, EC 1.1.1.35). Catalysed by 3-hydroxyacyl-CoA dehydrogenase / enoyl-CoA hydratase / 3-hydroxybutyryl-CoA epimerase: L3i22_022170, L3i22_027370.
(12) 3-Oxododecanoyl-CoA <=> Decanoyl-CoA + Acetyl-CoA. Decanoyl-CoA + Acetyl-CoA <=> CoA + 3-Oxododecanoyl-CoA (R04742, EC 2.3.1.16). Catalysed by acetyl-CoA acyltransferase: atoB, fadA.
(13) Decanoyl-CoA <=> trans-Dec-2-enoyl-CoA. Decanoyl-CoA + FAD <=> trans-Dec-2-enoyl-CoA + FADH2 (R04754, EC 1.3.3.6, 1.3.8.7, 1.3.8.8). Catalysed by acyl-CoA oxidase: L3i22_079780; acyl-CoA dehydrogenase: acd; long-chain-acyl-CoA dehydrogenase: L3i22_026430.
(14) trans-Dec-2-enoyl-CoA <=> (S)-Hydroxydecanoyl-CoA. (S)-Hydroxydecanoyl-CoA <=> trans-Dec-2-enoyl-CoA + H2O (R04744, EC 4.2.1.17). Catalysed by enoyl-CoA hydratase: L3i22_097270; 3-hydroxyacyl-CoA dehydrogenase / enoyl-CoA hydratase / 3-hydroxybutyryl-CoA epimerase: L3i22_022170, L3i22_027370.
(15) (S)-Hydroxydecanoyl-CoA <=> 3-Oxodecanoyl-CoA. Reaction R04743.
(16) 3-Oxodecanoyl-CoA <=> Octanoyl-CoA + Acetyl-CoA. Octanoyl-CoA + Acetyl-CoA <=> CoA + 3-Oxodecanoyl-CoA (R03778, EC 2.3.1.16). Catalysed by acetyl-CoA acyltransferase: atoB, fadA.
(17) Octanoyl-CoA <=> trans-Oct-2-enoyl-CoA. Octanoyl-CoA + FAD <=> trans-Oct-2-enoyl-CoA + FADH2 (R03777, EC 1.3.3.6, 1.3.8.7, 1.3.8.8). Catalysed by acyl-CoA oxidase: L3i22_079780; acyl-CoA dehydrogenase: acd; long-chain-acyl-CoA dehydrogenase: L3i22_026430.
(18) trans-Oct-2-enoyl-CoA <=> (S)-3-Hydroxyoctanoyl-CoA. (S)-3-Hydroxyoctanoyl-CoA <=> trans-Oct-2-enoyl-CoA + H2O (R04746, EC 4.2.1.17). Catalysed by enoyl-CoA hydratase: L3i22_097270; 3-hydroxyacyl-CoA dehydrogenase / enoyl-CoA hydratase / 3-hydroxybutyryl-CoA epimerase: L3i22_022170, L3i22_027370.
(19) (S)-3-Hydroxyoctanoyl-CoA <=> 3-Oxooctanoyl-CoA. (S)-3-Hydroxyoctanoyl-CoA + NAD+ <=> 3-Oxooctanoyl-CoA + NADH + H+ (R04745, EC 1.1.1.35). Catalysed by 3-hydroxyacyl-CoA dehydrogenase / enoyl-CoA hydratase / 3-hydroxybutyryl-CoA epimerase: L3i22_022170, L3i22_027370.
(20) 3-Oxooctanoyl-CoA <=> Hexanoyl-CoA + Acetyl-CoA. Hexanoyl-CoA + Acetyl-CoA <=> CoA + 3-Oxooctanoyl-CoA (R04747, EC 2.3.1.16). Catalysed by acetyl-CoA acyltransferase: atoB, fadA.
(21) Hexanoyl-CoA <=> trans-Hex-2-enoyl-CoA. Hexanoyl-CoA + FAD <=> trans-Hex-2-enoyl-CoA + FADH2 (R04751, EC 1.3.3.6, 1.3.8.7, 1.3.8.8). Catalysed by acyl-CoA oxidase: L3i22_079780; acyl-CoA dehydrogenase: acd; long-chain-acyl-CoA dehydrogenase: L3i22_026430.
(22) trans-Hex-2-enoyl-CoA <=> (S)-Hydroxyhexanoyl-CoA. (S)-Hydroxyhexanoyl-CoA <=> trans-Hex-2-enoyl-CoA + H2O (R04749, EC 4.2.1.17). Catalysed by enoyl-CoA hydratase: L3i22_097270; 3-hydroxyacyl-CoA dehydrogenase / enoyl-CoA hydratase / 3-hydroxybutyryl-CoA epimerase: L3i22_022170, L3i22_027370.
(23) (S)-Hydroxyhexanoyl-CoA <=> 3-Oxohexanoyl-CoA. (S)-Hydroxyhexanoyl-CoA + NAD+ <=> 3-Oxohexanoyl-CoA + NADH + H+ (R04748, EC 1.1.1.35). Catalysed by 3-hydroxyacyl-CoA dehydrogenase / enoyl-CoA hydratase / 3-hydroxybutyryl-CoA epimerase: L3i22_022170, L3i22_027370.
(24) 3-Oxohexanoyl-CoA <=> Butanoyl-CoA + Acetyl-CoA. Acetyl-CoA + Butanoyl-CoA <=> CoA + 3-Oxohexanoyl-CoA (R01177, EC 2.3.1.16, 2.3.1.9). Catalysed by acetyl-CoA C-acetyltransferase: atoB (L3i22_008060), L3i22_022180, L3i22_027380, atoB (L3i22_078410), atoB, atoB (L3i22_084200), L3i22_097450; acetyl-CoA acyltransferase: atoB, fadA.
(25) Butanoyl-CoA <=> Crotonoyl-CoA. Butanoyl-CoA + FAD <=> FADH2 + Crotonoyl-CoA (R01175, EC 1.3.3.6, 1.3.8.7). Catalysed by acyl-CoA oxidase: L3i22_079780; acyl-CoA dehydrogenase: acd.
(26) Crotonoyl-CoA <=> (S)-3-Hydroxybutanoyl-CoA. (S)-3-Hydroxybutanoyl-CoA <=> Crotonoyl-CoA + H2O (R03026, EC 4.2.1.17). Catalysed by enoyl-CoA hydratase: L3i22_097270; 3-hydroxyacyl-CoA dehydrogenase / enoyl-CoA hydratase / 3-hydroxybutyryl-CoA epimerase: L3i22_022170, L3i22_027370.
(27) (S)-3-Hydroxybutanoyl-CoA <=> Acetoacetyl-CoA. (S)-3-Hydroxybutanoyl-CoA + NAD+ <=> Acetoacetyl-CoA + NADH + H+ (R01975, EC 1.1.1.35). Catalysed by 3-hydroxyacyl-CoA dehydrogenase / enoyl-CoA hydratase / 3-hydroxybutyryl-CoA epimerase: L3i22_022170, L3i22_027370.
(28) Acetoacetyl-CoA <=> Acetyl-CoA. 2 Acetyl-CoA <=> CoA + Acetoacetyl-CoA (R00238, EC 2.3.1.16, 2.3.1.9). Catalysed by acetyl-CoA C-acetyltransferase: atoB, L3i22_022180, L3i22_027380, L3i22_097450; acetyl-CoA acyltransferase: atoB, fadA.

Citrate cycle (TCA cycle, Krebs cycle) (module M00009, complete in this genome)
(1) Acetyl-CoA + Oxaloacetate <=> Citrate. Citrate + CoA <=> Acetyl-CoA + H2O + Oxaloacetate (R00351, EC 2.3.3.1). Catalysed by citrate synthase: L3i22_003420, L3i22_027850, gltA (L3i22_035330), gltA (L3i22_076090).
(2) Citrate <=> Isocitrate. Citrate <=> cis-Aconitate + H2O (R01325, EC 4.2.1.3). Catalysed by aconitate hydratase: L3i22_018660. Then: Isocitrate <=> cis-Aconitate + H2O (R01900, EC 4.2.1.3). Catalysed by aconitate hydratase: L3i22_018660. Alternatively: Citrate <=> Isocitrate (R01324, EC 4.2.1.3). Catalysed by aconitate hydratase: L3i22_018660.
(3) Isocitrate <=> 2-Oxoglutarate. Isocitrate + NADP+ <=> Oxalosuccinate + NADPH + H+ (R01899, EC 1.1.1.42). Catalysed by isocitrate dehydrogenase: icd1 (L3i22_007540). Then: Oxalosuccinate <=> 2-Oxoglutarate + CO2 (R00268, EC 1.1.1.42). Catalysed by isocitrate dehydrogenase: icd1. Alternatively: Isocitrate + NADP+ <=> 2-Oxoglutarate + CO2 + NADPH + H+ (R00267, EC 1.1.1.42). Catalysed by isocitrate dehydrogenase: icd1.
(4) 2-Oxoglutarate + Enzyme N6-(lipoyl)lysine => [Dihydrolipoyllysine-residue succinyltransferase] S-succinyldihydrolipoyllysine. 2-Oxoglutarate + Thiamin diphosphate <=> 3-Carboxy-1-hydroxypropyl-ThPP + CO2 (R00621, EC 1.2.4.2). Catalysed by multifunctional 2-oxoglutarate metabolism enzyme: kgd (L3i22_098680). Then: 3-Carboxy-1-hydroxypropyl-ThPP + Enzyme N6-(lipoyl)lysine <=> [Dihydrolipoyllysine-residue succinyltransferase] S-succinyldihydrolipoyllysine + Thiamin diphosphate (R03316, EC 1.2.4.2). Catalysed by multifunctional 2-oxoglutarate metabolism enzyme: kgd. Alternatively: 2-Oxoglutarate + Enzyme N6-(lipoyl)lysine <=> [Dihydrolipoyllysine-residue succinyltransferase] S-succinyldihydrolipoyllysine + CO2 (R01700, EC 1.2.4.2). Catalysed by multifunctional 2-oxoglutarate metabolism enzyme: kgd.
(5) [Dihydrolipoyllysine-residue succinyltransferase] S-succinyldihydrolipoyllysine => Succinyl-CoA + Enzyme N6-(dihydrolipoyl)lysine. Succinyl-CoA + Enzyme N6-(dihydrolipoyl)lysine <=> CoA + [Dihydrolipoyllysine-residue succinyltransferase] S-succinyldihydrolipoyllysine (R02570, EC 2.3.1.61). Catalysed by multifunctional 2-oxoglutarate metabolism enzyme: kgd.
(6) Enzyme N6-(dihydrolipoyl)lysine <=> Enzyme N6-(lipoyl)lysine. Enzyme N6-(dihydrolipoyl)lysine + NAD+ <=> Enzyme N6-(lipoyl)lysine + NADH + H+ (R07618, EC 1.8.1.4). Catalysed by dihydrolipoyl dehydrogenase: pdhD (L3i22_015590), pdhD (L3i22_020700).
  Alternative to steps 4-5: 2-Oxoglutarate <=> Succinyl-CoA. 2 Reduced ferredoxin + Succinyl-CoA + CO2 + 2 H+ <=> 2 Oxidized ferredoxin + 2-Oxoglutarate + CoA (R01197, EC 1.2.7.11, 1.2.7.3). Catalysed by 2-oxoglutarate/2-oxoacid ferredoxin oxidoreductase subunit alpha: L3i22_101840; 2-oxoglutarate/2-oxoacid ferredoxin oxidoreductase subunit beta: L3i22_101850.
(7) Succinyl-CoA <=> Succinate. ATP + Succinate + CoA <=> ADP + Orthophosphate + Succinyl-CoA (R00405, EC 6.2.1.5). Catalysed by succinyl-CoA synthetase alpha subunit: L3i22_007460; succinyl-CoA synthetase beta subunit: sucC1 (L3i22_007450).
(8) Succinate <=> Fumarate. Quinone + Succinate <=> Hydroquinone + Fumarate (R02164, EC 1.3.5.1). Catalysed by succinate dehydrogenase flavoprotein subunit: sdhA (L3i22_016740), sdhA (L3i22_099780); succinate dehydrogenase iron-sulfur subunit: sdhB (L3i22_016730), L3i22_099790; succinate dehydrogenase cytochrome b subunit: L3i22_016750.
(9) Fumarate <=> (S)-Malate. (S)-Malate <=> Fumarate + H2O (R01082, EC 4.2.1.2). Catalysed by fumarate hydratase, class I: L3i22_103550; fumarate hydratase, class II: fumC (L3i22_103520).
(10) (S)-Malate <=> Oxaloacetate. (S)-Malate + NAD+ <=> Oxaloacetate + NADH + H+ (R00342, EC 1.1.1.37). Catalysed by malate dehydrogenase: mdh (L3i22_026000).

Tetrahydrofolate biosynthesis, GTP => THF (module M00126, complete in this genome)
(1) GTP <=> Formamidopyrimidine nucleoside triphosphate. GTP + H2O <=> Formamidopyrimidine nucleoside triphosphate (R00428, EC 3.5.4.16). Catalysed by GTP cyclohydrolase IA: folE (L3i22_104210).
(2) Formamidopyrimidine nucleoside triphosphate <=> 2,5-Diaminopyrimidine nucleoside triphosphate. Formamidopyrimidine nucleoside triphosphate + H2O <=> 2,5-Diaminopyrimidine nucleoside triphosphate + Formate (R05046, EC 3.5.4.16). Catalysed by GTP cyclohydrolase IA: folE.
(3) 2,5-Diaminopyrimidine nucleoside triphosphate <=> 2,5-Diamino-6-(5'-triphosphoryl-3',4'-trihydroxy-2'-oxopentyl)-amino-4-oxopyrimidine (R05048, EC 3.5.4.16). Catalysed by GTP cyclohydrolase IA: folE.
(4) 2,5-Diamino-6-(5'-triphosphoryl-3',4'-trihydroxy-2'-oxopentyl)-amino-4-oxopyrimidine <=> 7,8-Dihydroneopterin 3'-triphosphate. 7,8-Dihydroneopterin 3'-triphosphate + H2O <=> 2,5-Diamino-6-(5'-triphosphoryl-3',4'-trihydroxy-2'-oxopentyl)-amino-4-oxopyrimidine (R04639, EC 3.5.4.16). Catalysed by GTP cyclohydrolase IA: folE.
(5) 7,8-Dihydroneopterin 3'-triphosphate <=> Dihydroneopterin phosphate. Reaction R04638.
(6) Dihydroneopterin phosphate <=> 7,8-Dihydroneopterin. Reaction R04621.
  Alternative to steps 5-6: 7,8-Dihydroneopterin 3'-triphosphate <=> 7,8-Dihydroneopterin. 7,8-Dihydroneopterin 3'-triphosphate + 3 H2O <=> 7,8-Dihydroneopterin + 3 Orthophosphate (R04620, EC 3.1.3.1). Catalysed by alkaline phosphatase D: phoD (L3i22_012740), L3i22_031280, L3i22_042930.
(7) 7,8-Dihydroneopterin <=> 6-(Hydroxymethyl)-7,8-dihydropterin. 7,8-Dihydroneopterin <=> Glycolaldehyde + 6-(Hydroxymethyl)-7,8-dihydropterin (R03504, EC 4.1.2.25). Catalysed by 7,8-dihydroneopterin aldolase/epimerase/oxygenase: folB (L3i22_104090).
(8) 6-(Hydroxymethyl)-7,8-dihydropterin <=> 6-Hydroxymethyl-7,8-dihydropterin diphosphate. ATP + 6-(Hydroxymethyl)-7,8-dihydropterin <=> AMP + 6-Hydroxymethyl-7,8-dihydropterin diphosphate (R03503, EC 2.7.6.3). Catalysed by 2-amino-4-hydroxy-6-hydroxymethyldihydropteridine diphosphokinase: L3i22_104080.
(9) From the product of step 7: 6-(Hydroxymethyl)-7,8-dihydropterin <=> Dihydropteroate. 6-(Hydroxymethyl)-7,8-dihydropterin + 4-Aminobenzoate <=> Dihydropteroate + H2O (R03066, EC 2.5.1.15). Catalysed by dihydropteroate synthase: L3i22_028840, folP (L3i22_104100).
(10) From the product of step 8: 6-Hydroxymethyl-7,8-dihydropterin diphosphate <=> Dihydropteroate. 6-Hydroxymethyl-7,8-dihydropterin diphosphate + 4-Aminobenzoate <=> Diphosphate + Dihydropteroate (R03067, EC 2.5.1.15). Catalysed by dihydropteroate synthase: L3i22_028840, folP.
(11) Dihydropteroate <=> Dihydrofolate. ATP + Dihydropteroate + L-Glutamate <=> ADP + Orthophosphate + Dihydrofolate (R02237, EC 6.3.2.12, 6.3.2.17). Catalysed by dihydrofolate synthase / folylpolyglutamate synthase: L3i22_012660.
(12) Dihydrofolate <=> Tetrahydrofolate. Tetrahydrofolate + NAD+ <=> Dihydrofolate + NADH + H+ (R00936, EC 1.5.1.3). Catalysed by dihydrofolate reductase: L3i22_093980. Alternatively: Tetrahydrofolate + NADP+ <=> Dihydrofolate + NADPH + H+ (R00939, EC 1.5.1.3). Catalysed by dihydrofolate reductase: L3i22_093980.

Pentose phosphate pathway (Pentose phosphate cycle) (module M00004, complete in this genome)
(1) beta-D-Glucose 6-phosphate <=> D-Glucono-1,5-lactone 6-phosphate. beta-D-Glucose 6-phosphate + NADP+ <=> D-Glucono-1,5-lactone 6-phosphate + NADPH + H+ (R02736, EC 1.1.1.363, 1.1.1.49). Catalysed by glucose-6-phosphate 1-dehydrogenase: zwf (L3i22_018230), zwf (L3i22_073630), zwf (L3i22_082260). Alternatively: beta-D-Glucose 6-phosphate + NAD+ <=> D-Glucono-1,5-lactone 6-phosphate + NADH + H+ (R10907, EC 1.1.1.363). Catalysed by glucose-6-phosphate 1-dehydrogenase: zwf.
(2) D-Glucono-1,5-lactone 6-phosphate <=> 6-Phospho-D-gluconate. D-Glucono-1,5-lactone 6-phosphate + H2O <=> 6-Phospho-D-gluconate (R02035, EC 3.1.1.31). Catalysed by 6-phosphogluconolactonase: pgl (L3i22_018210); 6-phosphogluconolactonase: L3i22_011440.
(3) 6-Phospho-D-gluconate <=> D-Ribulose 5-phosphate. 6-Phospho-D-gluconate + NADP+ <=> D-Ribulose 5-phosphate + CO2 + NADPH + H+ (R01528, EC 1.1.1.44). Catalysed by 6-phosphogluconate dehydrogenase: L3i22_000030, gnd (L3i22_030940). Alternatively: 6-Phospho-D-gluconate + NAD+ <=> D-Ribulose 5-phosphate + CO2 + NADH + H+ (R10221, EC 1.1.1.343). Catalysed by 6-phosphogluconate dehydrogenase: L3i22_000030, gnd.
(4) D-Ribulose 5-phosphate <=> D-Xylulose 5-phosphate (R01529, EC 5.1.3.1). Catalysed by ribulose-phosphate 3-epimerase: rpe (L3i22_087370).
(5) From the product of step 3: D-Ribulose 5-phosphate <=> D-Ribose 5-phosphate. D-Ribose 5-phosphate <=> D-Ribulose 5-phosphate (R01056, EC 5.3.1.6). Catalysed by ribose 5-phosphate isomerase A: L3i22_012220.
(6) D-Ribose 5-phosphate + D-Xylulose 5-phosphate <=> Sedoheptulose 7-phosphate + D-Glyceraldehyde 3-phosphate. Sedoheptulose 7-phosphate + D-Glyceraldehyde 3-phosphate <=> D-Ribose 5-phosphate + D-Xylulose 5-phosphate (R01641, EC 2.2.1.1). Catalysed by transketolase: tktA (L3i22_018250), L3i22_106140, L3i22_106150.
(7) Sedoheptulose 7-phosphate + D-Glyceraldehyde 3-phosphate <=> D-Erythrose 4-phosphate + D-Fructose 6-phosphate (R08575, EC 2.2.1.2). Catalysed by transaldolase: tal2 (L3i22_018240).
(8) D-Erythrose 4-phosphate + D-Xylulose 5-phosphate <=> D-Fructose 6-phosphate + D-Glyceraldehyde 3-phosphate. D-Fructose 6-phosphate + D-Glyceraldehyde 3-phosphate <=> D-Erythrose 4-phosphate + D-Xylulose 5-phosphate (R01067, EC 2.2.1.1). Catalysed by transketolase: tktA, L3i22_106140, L3i22_106150.
(9) D-Fructose 6-phosphate <=> alpha-D-Glucose 6-phosphate. alpha-D-Glucose 6-phosphate <=> D-Fructose 6-phosphate (R13199, EC 5.3.1.9). Catalysed by glucose-6-phosphate isomerase: pgi (L3i22_029590); glucose/mannose-6-phosphate isomerase: L3i22_009210.
(10) alpha-D-Glucose 6-phosphate <=> beta-D-Glucose 6-phosphate (R02739, EC 5.3.1.9). Catalysed by glucose-6-phosphate isomerase: pgi; glucose/mannose-6-phosphate isomerase: L3i22_009210.

Valine/isoleucine biosynthesis, pyruvate => valine / 2-oxobutanoate => isoleucine (module M00019, complete in this genome)
(1) Pyruvate <=> (S)-2-Acetolactate. (S)-2-Acetolactate + CO2 <=> 2 Pyruvate (R00226, EC 2.2.1.6). Catalysed by acetolactate synthase I/II/III large subunit: ilvB (L3i22_096950); acetolactate synthase I/III small subunit: ilvH (L3i22_096940).
(2) (S)-2-Acetolactate <=> 3-Hydroxy-3-methyl-2-oxobutanoic acid (R05071, EC 1.1.1.86). Catalysed by ketol-acid reductoisomerase: ilvC (L3i22_046140), ilvC (L3i22_096930).
(3) 3-Hydroxy-3-methyl-2-oxobutanoic acid => (R)-2,3-Dihydroxy-3-methylbutanoate. (R)-2,3-Dihydroxy-3-methylbutanoate + NADP+ <=> 3-Hydroxy-3-methyl-2-oxobutanoic acid + NADPH + H+ (R04440, EC 1.1.1.86). Catalysed by ketol-acid reductoisomerase: ilvC.
  Alternative to steps 2-3: (S)-2-Acetolactate => (R)-2,3-Dihydroxy-3-methylbutanoate. (R)-2,3-Dihydroxy-3-methylbutanoate + NADP+ <=> (S)-2-Acetolactate + NADPH + H+ (R04439, EC 1.1.1.86). Catalysed by ketol-acid reductoisomerase: ilvC.
(4) (R)-2,3-Dihydroxy-3-methylbutanoate <=> 3-Methyl-2-oxobutanoic acid. (R)-2,3-Dihydroxy-3-methylbutanoate <=> 3-Methyl-2-oxobutanoic acid + H2O (R04441, EC 4.2.1.9). Catalysed by dihydroxy-acid dehydratase: ilvD (L3i22_096970).
(5) 3-Methyl-2-oxobutanoic acid <=> L-Valine. L-Valine + 2-Oxoglutarate <=> 3-Methyl-2-oxobutanoic acid + L-Glutamate (R01214, EC 2.6.1.42). Catalysed by branched-chain amino acid aminotransferase: ilvE2 (L3i22_059710), L3i22_096890.
(6) New starting compound: 2-Oxobutanoate <=> (S)-2-Aceto-2-hydroxybutanoate. Pyruvate + 2-Oxobutanoate <=> (S)-2-Aceto-2-hydroxybutanoate + CO2 (R08648, EC 2.2.1.6). Catalysed by acetolactate synthase I/II/III large subunit: ilvB; acetolactate synthase I/III small subunit: ilvH.
(7) (S)-2-Aceto-2-hydroxybutanoate <=> (R)-3-Hydroxy-3-methyl-2-oxopentanoate (R05069, EC 1.1.1.86). Catalysed by ketol-acid reductoisomerase: ilvC.
(8) (R)-3-Hydroxy-3-methyl-2-oxopentanoate => (R)-2,3-Dihydroxy-3-methylpentanoate. (R)-2,3-Dihydroxy-3-methylpentanoate + NADP+ <=> (R)-3-Hydroxy-3-methyl-2-oxopentanoate + NADPH + H+ (R05068, EC 1.1.1.86). Catalysed by ketol-acid reductoisomerase: ilvC.
(9) (R)-2,3-Dihydroxy-3-methylpentanoate <=> (S)-3-Methyl-2-oxopentanoic acid. (R)-2,3-Dihydroxy-3-methylpentanoate <=> (S)-3-Methyl-2-oxopentanoic acid + H2O (R05070, EC 4.2.1.9). Catalysed by dihydroxy-acid dehydratase: ilvD.
(10) (S)-3-Methyl-2-oxopentanoic acid <=> L-Isoleucine. L-Isoleucine + 2-Oxoglutarate <=> (S)-3-Methyl-2-oxopentanoic acid + L-Glutamate (R02199, EC 2.6.1.42). Catalysed by branched-chain amino acid aminotransferase: ilvE2, L3i22_096890.

De novo purine biosynthesis, PRPP + glutamine => IMP (module M00048, complete in this genome)
(1) 5-Phospho-alpha-D-ribose 1-diphosphate + L-Glutamine <=> 5-Phosphoribosylamine. 5-Phosphoribosylamine + Diphosphate + L-Glutamate <=> L-Glutamine + 5-Phospho-alpha-D-ribose 1-diphosphate + H2O (R01072, EC 2.4.2.14). Catalysed by amidophosphoribosyltransferase: purF (L3i22_001240).
(2) 5-Phosphoribosylamine <=> 5'-Phosphoribosylglycinamide. ATP + 5-Phosphoribosylamine + Glycine <=> ADP + Orthophosphate + 5'-Phosphoribosylglycinamide (R04144, EC 6.3.4.13). Catalysed by phosphoribosylamine---glycine ligase: purD (L3i22_001130).
(3) 5'-Phosphoribosylglycinamide <=> 5'-Phosphoribosyl-N-formylglycinamide. 10-Formyltetrahydrofolate + 5'-Phosphoribosylglycinamide <=> Tetrahydrofolate + 5'-Phosphoribosyl-N-formylglycinamide (R04325, EC 2.1.2.2). Catalysed by phosphoribosylglycinamide formyltransferase 1: purN (L3i22_007480).
(4) 5'-Phosphoribosyl-N-formylglycinamide <=> 2-(Formamido)-N1-(5'-phosphoribosyl)acetamidine. ATP + 5'-Phosphoribosyl-N-formylglycinamide + L-Glutamine + H2O <=> ADP + Orthophosphate + 2-(Formamido)-N1-(5'-phosphoribosyl)acetamidine + L-Glutamate (R04463, EC 6.3.5.3). Catalysed by phosphoribosylformylglycinamidine synthase subunit PurS: purS (L3i22_001190); phosphoribosylformylglycinamidine synthase subunit PurQ / glutaminase: purL (L3i22_001200); phosphoribosylformylglycinamidine synthase subunit PurL: purL (L3i22_001210).
(5) 2-(Formamido)-N1-(5'-phosphoribosyl)acetamidine <=> Aminoimidazole ribotide. ATP + 2-(Formamido)-N1-(5'-phosphoribosyl)acetamidine <=> ADP + Orthophosphate + Aminoimidazole ribotide (R04208, EC 6.3.3.1). Catalysed by phosphoribosylformylglycinamidine cyclo-ligase: purM (L3i22_001250).
(6) Aminoimidazole ribotide <=> 5-Carboxyamino-1-(5-phospho-D-ribosyl)imidazole. ATP + Aminoimidazole ribotide + HCO3- <=> ADP + Orthophosphate + 5-Carboxyamino-1-(5-phospho-D-ribosyl)imidazole (R07404, EC 6.3.4.18). Catalysed by 5-(carboxyamino)imidazole ribonucleotide synthase: purK (L3i22_008330).
(7) 5-Carboxyamino-1-(5-phospho-D-ribosyl)imidazole <=> 1-(5-Phospho-D-ribosyl)-5-amino-4-imidazolecarboxylate (R07405, EC 5.4.99.18). Catalysed by 5-(carboxyamino)imidazole ribonucleotide mutase: purE (L3i22_008340).
(8) 1-(5-Phospho-D-ribosyl)-5-amino-4-imidazolecarboxylate <=> 1-(5'-Phosphoribosyl)-5-amino-4-(N-succinocarboxamide)-imidazole. ATP + 1-(5-Phospho-D-ribosyl)-5-amino-4-imidazolecarboxylate + L-Aspartate <=> ADP + Orthophosphate + 1-(5'-Phosphoribosyl)-5-amino-4-(N-succinocarboxamide)-imidazole (R04591, EC 6.3.2.6). Catalysed by phosphoribosylaminoimidazole-succinocarboxamide synthase: purC (L3i22_105110).
(9) 1-(5'-Phosphoribosyl)-5-amino-4-(N-succinocarboxamide)-imidazole <=> 1-(5'-Phosphoribosyl)-5-amino-4-imidazolecarboxamide. 1-(5'-Phosphoribosyl)-5-amino-4-(N-succinocarboxamide)-imidazole <=> Fumarate + 1-(5'-Phosphoribosyl)-5-amino-4-imidazolecarboxamide (R04559, EC 4.3.2.2). Catalysed by adenylosuccinate lyase: L3i22_001180.
(10) 1-(5'-Phosphoribosyl)-5-amino-4-imidazolecarboxamide <=> 1-(5'-Phosphoribosyl)-5-formamido-4-imidazolecarboxamide. 10-Formyltetrahydrofolate + 1-(5'-Phosphoribosyl)-5-amino-4-imidazolecarboxamide <=> Tetrahydrofolate + 1-(5'-Phosphoribosyl)-5-formamido-4-imidazolecarboxamide (R04560, EC 2.1.2.3). Catalysed by phosphoribosylaminoimidazolecarboxamide formyltransferase / IMP cyclohydrolase: purH (L3i22_007490).
(11) 1-(5'-Phosphoribosyl)-5-formamido-4-imidazolecarboxamide <=> IMP. IMP + H2O <=> 1-(5'-Phosphoribosyl)-5-formamido-4-imidazolecarboxamide (R01127, EC 3.5.4.10). Catalysed by phosphoribosylaminoimidazolecarboxamide formyltransferase / IMP cyclohydrolase: purH.

Glycolysis (Embden-Meyerhof pathway), glucose => pyruvate (module M00001, complete in this genome)
(1) alpha-D-Glucose <=> alpha-D-Glucose 6-phosphate. ATP + alpha-D-Glucose <=> ADP + alpha-D-Glucose 6-phosphate (R01786, EC 2.7.1.2). Catalysed by glucokinase: glkA (L3i22_016200), L3i22_049490, L3i22_073650, L3i22_103330. Alternatively: Polyphosphate + alpha-D-Glucose <=> Polyphosphate + alpha-D-Glucose 6-phosphate (R02189, EC 2.7.1.63). Catalysed by polyphosphate glucokinase: L3i22_076280, L3i22_093590.
(2) alpha-D-Glucose 6-phosphate <=> D-Fructose 6-phosphate. Reaction R13199 (pgi, L3i22_009210), as in step 9 of module M00004.
(3) D-Fructose 6-phosphate <=> D-Fructose 1,6-bisphosphate. ATP + D-Fructose 6-phosphate <=> ADP + D-Fructose 1,6-bisphosphate (R00756, EC 2.7.1.11). Catalysed by ATP-dependent phosphofructokinase / diphosphate-dependent phosphofructokinase: pfkA1 (L3i22_016350).
(4) D-Fructose 1,6-bisphosphate <=> Glycerone phosphate + D-Glyceraldehyde 3-phosphate (R01068, EC 4.1.2.13). Catalysed by fructose-bisphosphate aldolase, class II: fba (L3i22_001040), L3i22_070490; fructose-bisphosphate aldolase, class I: L3i22_045390.
(5) Glycerone phosphate <=> D-Glyceraldehyde 3-phosphate. D-Glyceraldehyde 3-phosphate <=> Glycerone phosphate (R01015, EC 5.3.1.1). Catalysed by triosephosphate isomerase (TIM): tpiA (L3i22_018150).
(6) D-Glyceraldehyde 3-phosphate <=> 3-Phospho-D-glyceroyl phosphate. D-Glyceraldehyde 3-phosphate + Orthophosphate + NAD+ <=> 3-Phospho-D-glyceroyl phosphate + NADH + H+ (R01061, EC 1.2.1.12). Catalysed by glyceraldehyde 3-phosphate dehydrogenase (phosphorylating): L3i22_014870, gapA (L3i22_018130), L3i22_045830, L3i22_076910.
(7) 3-Phospho-D-glyceroyl phosphate <=> 3-Phospho-D-glycerate. ATP + 3-Phospho-D-glycerate <=> ADP + 3-Phospho-D-glyceroyl phosphate (R01512, EC 2.7.2.3). Catalysed by phosphoglycerate kinase: pgk (L3i22_018140).
(8) 3-Phospho-D-glycerate <=> 2-Phospho-D-glycerate. 2-Phospho-D-glycerate <=> 3-Phospho-D-glycerate (R01518, EC 5.4.2.11). Catalysed by 2,3-bisphosphoglycerate-dependent phosphoglycerate mutase: gpm (L3i22_045350), L3i22_087430, gpm (L3i22_102120).
(9) 2-Phospho-D-glycerate <=> Phosphoenolpyruvate. 2-Phospho-D-glycerate <=> Phosphoenolpyruvate + H2O (R00658, EC 4.2.1.11). Catalysed by enolase 1/2/3: eno1 (L3i22_007900), eno (L3i22_105920).
(10) Phosphoenolpyruvate <=> Pyruvate. ATP + Pyruvate <=> ADP + Phosphoenolpyruvate (R00200, EC 2.7.1.40). Catalysed by pyruvate kinase: pyk (L3i22_017690), L3i22_049050, L3i22_049070.

Heme biosynthesis, plants and bacteria, glutamate => heme (module M00121, complete in this genome)
(1) L-Glutamate <=> L-Glutamyl-tRNA(Glu). tRNA(Glu) + L-Glutamate + ATP <=> L-Glutamyl-tRNA(Glu) + Diphosphate + AMP (R05578, EC 6.1.1.17). Catalysed by glutamyl-tRNA synthetase: gltX (L3i22_014640).
(2) L-Glutamyl-tRNA(Glu) <=> (S)-4-Amino-5-oxopentanoate. L-Glutamyl-tRNA(Glu) + NADPH + H+ <=> (S)-4-Amino-5-oxopentanoate + tRNA(Glu) + NADP+ (R04109, EC 1.2.1.70). Catalysed by glutamyl-tRNA reductase: hemA (L3i22_101940).
(3) (S)-4-Amino-5-oxopentanoate <=> 5-Aminolevulinate. 5-Aminolevulinate <=> (S)-4-Amino-5-oxopentanoate (R02272, EC 5.4.3.8). Catalysed by glutamate-1-semialdehyde 2,1-aminomutase: hemL (L3i22_001850), L3i22_022660, L3i22_025210.
(4) 5-Aminolevulinate <=> Porphobilinogen. 2 5-Aminolevulinate <=> Porphobilinogen + 2 H2O (R00036, EC 4.2.1.24). Catalysed by porphobilinogen synthase: hemB (L3i22_101910).
(5) Porphobilinogen <=> Hydroxymethylbilane. 4 Porphobilinogen + H2O <=> Hydroxymethylbilane + 4 Ammonia (R00084, EC 2.5.1.61). Catalysed by hydroxymethylbilane synthase: hemC2 (L3i22_021020), hemC (L3i22_101930).
(6) Hydroxymethylbilane <=> Uroporphyrinogen III. Hydroxymethylbilane <=> Uroporphyrinogen III + H2O (R03165, EC 4.2.1.75). Catalysed by uroporphyrinogen-III synthase: L3i22_006800, L3i22_027970; uroporphyrinogen III methyltransferase / synthase: hemD (L3i22_101920).
(7) Uroporphyrinogen III <=> Coproporphyrinogen III. Uroporphyrinogen III <=> Coproporphyrinogen III + 4 CO2 (R03197, EC 4.1.1.37). Catalysed by uroporphyrinogen decarboxylase: hemE (L3i22_094050).
(8) Coproporphyrinogen III <=> Protoporphyrinogen IX. Coproporphyrinogen III + 2 S-Adenosyl-L-methionine <=> Protoporphyrinogen IX + 2 CO2 + 2 L-Methionine + 2 5'-Deoxyadenosine (R06895, EC 1.3.98.3). Catalysed by oxygen-independent coproporphyrinogen III oxidase: L3i22_026120.
(9) Protoporphyrinogen IX <=> Protoporphyrin. Protoporphyrinogen IX + 3 Oxygen <=> Protoporphyrin + 3 Hydrogen peroxide (R03222, EC 1.3.3.4). Catalysed by protoporphyrinogen/coproporphyrinogen III oxidase: hemY (L3i22_094040). Alternatively: Protoporphyrinogen IX + 3 Quinone <=> Protoporphyrin + 3 Hydroquinone (R09489, EC 1.3.5.3). Catalysed by menaquinone-dependent protoporphyrinogen oxidase: L3i22_045040.
(10) Protoporphyrin <=> Heme. Protoporphyrin + Fe2+ <=> Heme + 2 H+ (R00310, EC 4.98.1.1). Catalysed by protoporphyrin/coproporphyrin ferrochelatase: hemH (L3i22_018860).

Histidine biosynthesis, PRPP => histidine (module M00026, complete in this genome)
(1) 5-Phospho-alpha-D-ribose 1-diphosphate <=> 1-(5-Phospho-D-ribosyl)-ATP. 1-(5-Phospho-D-ribosyl)-ATP + Diphosphate <=> ATP + 5-Phospho-alpha-D-ribose 1-diphosphate (R01071, EC 2.4.2.17). Catalysed by ATP phosphoribosyltransferase: hisG (L3i22_087180).
